Model_iJN678 (Doeme/ISB18): Peptidoglycan biosynthesis
Organism: Synechocystis sp. PCC 6803
10 reactions and 8 genes.

1. UDP-N-acetylmuramoyl-L-alanyl-D-glutamate synthetase (UAMAGS), EC 6.3.2.9
   ATP + D-Glutamate + UDP-N-acetylmuramoyl-L-alanine -> ADP + H+ + Phosphate + UDP-N-acetylmuramoyl-L-alanyl-D-glutamate  (cytosol)
   Genes: sll2010

2. UDP-N-acetylmuramoyl-L-alanyl-D-glutamyl-meso-2,6-diaminopimelate synthetase (UAAGDS), EC 6.3.2.13
   ATP + meso-2,6-Diaminoheptanedioate + UDP-N-acetylmuramoyl-L-alanyl-D-glutamate -> ADP + H+ + Phosphate + UDP-N-acetylmuramoyl-L-alanyl-D-gamma-glutamyl-meso-2,6-diaminopimelate  (cytosol)
   Genes: slr0528

3. UDP-N-acetylmuramoyl-L-alanyl-D-glutamyl-meso-2,6-diaminopimeloyl-D-alanyl-D-alanine synthetase (UGMDDS), EC 6.3.2.15
   ATP + D-Alanyl-D-alanine + UDP-N-acetylmuramoyl-L-alanyl-D-gamma-glutamyl-meso-2,6-diaminopimelate -> ADP + H+ + Phosphate + UDP-N-acetylmuramoyl-L-alanyl-D-glutamyl-meso-2,6-diaminopimeloyl-D-alanyl-D-alanine  (cytosol)
   Genes: slr1351

4. Phospho-N-acetylmuramoyl-pentapeptide-transferase (meso-2,6-diaminopimelate) (PAPPT3), EC 2.7.8.13
   Undecaprenyl phosphate + UDP-N-acetylmuramoyl-L-alanyl-D-glutamyl-meso-2,6-diaminopimeloyl-D-alanyl-D-alanine -> UMP + Undecaprenyl-diphospho-N-acetylmuramoyl-L-alanyl-D-glutamyl-meso-2,6-diaminopimeloyl-D-alanyl-D-alanine  (cytosol)
   Genes: sll0657

5. UDP-N-acetylglucosamine-N-acetylmuramyl-(pentapeptide)pyrophosphoryl-undecaprenol N-acetylglucosamine transferase (UAGPT3), EC 2.4.1.227
   Undecaprenyl-diphospho-N-acetylmuramoyl-L-alanyl-D-glutamyl-meso-2,6-diaminopimeloyl-D-alanyl-D-alanine + UDP-N-acetyl-D-glucosamine -> H+ + UDP + Undecaprenyl-diphospho-N-acetylmuramoyl-(N-acetylglucosamine)-L-ala-D-glu-meso-2,6-diaminopimeloyl-D-ala-D-ala  (cytosol)
   Genes: slr1656

6. Peptidoglycan subunit synthesis Synechocystis sp. PCC6803 (PPTGS_Syn)
   Undecaprenyl-diphospho-N-acetylmuramoyl-(N-acetylglucosamine)-L-ala-D-glu-meso-2,6-diaminopimeloyl-D-ala-D-ala -> H+ + Peptidoglycan subunit of Synechocystis sp. PCC8603 + Undecaprenyl diphosphate  (cytosol)
   Genes: sll1833

7. Flypase (PPTGF_Syn)
   Peptidoglycan subunit of Synechocystis sp. PCC8603 [cytosol] -> Peptidoglycan subunit of Synechocystis sp. PCC8603 [periplasm]
   Genes: slr0488

8. Undecaprenyl-diphosphatase (UDCPDP), EC 3.6.1.27
   H2O + Undecaprenyl diphosphate -> H+ + Phosphate + Undecaprenyl phosphate  (cytosol)
   Genes: sll0210

9. UDP-N-acetylmuramoyl-L-alanyl-D-glutamyl-L-lysyl-D-alanyl-D-alanine synthetase (gamma-glutamate) (UGLDDS2), EC 6.3.2.10
   ATP + D-Alanyl-D-alanine + Reduced ferredoxin + UDP-N-acetylmuramoyl-L-alanyl-gamma-D-glutamyl-L-lysine -> ADP + Phosphate + Oxidized ferredoxin + UDP-N-acetylmuramoyl-L-alanyl-gamma-D-glutamyl-L-lysyl-D-alanyl-D-alanine  (cytosol)
   Genes: slr1351

10. UDPglucose--hexose-1-phosphate uridylyltransferase (UGLT), EC 2.7.7.12
   alpha-D-Galactose 1-phosphate + UDPglucose <-> UDPgalactose + D-Glucose 1-phosphate  (cytosol)

Genes: sll0657, slr0488, sll1833, slr0528, slr1656, sll2010, slr1351, sll0210